# RNA degradation - Pseudomonas aeruginosa B18
KEGG pathway sech03018
Organism: Pseudomonas aeruginosa B18 (Prokaryotes > Bacteria > other Gammaproteobacteria > Pseudomonas)
The steps and any description are KEGG's general ones. This genome's genes are matched to them by orthology.
Class: Genetic Information Processing > Folding, sorting and degradation

Genes:
  B18_09590: polyphosphate kinase [K00937; EC 2.7.4.1]
  B18_12255: polyribonucleotide nucleotidyltransferase [K00962; EC 2.7.7.8]
  B18_12320: poly(A) polymerase [K00970; EC 2.7.7.19]
  B18_01160: enolase [K01689; EC 4.2.1.11]
  B18_09605: transcription termination factor Rho [K03628]
  B18_26140: ATP-dependent DNA helicase RecQ [K03654; EC 5.6.2.4]
  B18_29725: ATP-dependent DNA helicase RecQ [K03654; EC 5.6.2.4]
  B18_11125: host factor-I protein [K03666]
  B18_02350: ATP-dependent RNA helicase RhlB [K03732; EC 5.6.2.7]
  B18_12145: molecular chaperone DnaK [K04043]
  B18_14425: chaperonin GroEL [K04077; EC 5.6.1.7]
  B18_27155: ATP-dependent RNA helicase DeaD [K05592; EC 5.6.2.7]
  B18_27850: ribonuclease E [K08300; EC 3.1.26.12]
  B18_06195: putative (di)nucleoside polyphosphate hydrolase [K08311; EC 3.6.1.-]
  B18_02790: DEAD/DEAH box helicase [K11927; EC 5.6.2.7]
  B18_05725: ATP-dependent RNA helicase RhlE [K11927; EC 5.6.2.7]
  B18_11170: ribonuclease R [K12573; EC 3.1.13.1]
  B18_07180: polyphosphate kinase [K22468; EC 2.7.4.34]
  B18_24220: polyphosphate kinase [K22468; EC 2.7.4.34]
